Pyrimidine metabolism in Acidovorax avenae (strain ATCC 19860 / DSM 7227 / JCM 20985 / NCPPB 1011)
Subsystem of Path2Models BMID000000141860, a genome-scale metabolic model of Acidovorax avenae (strain ATCC 19860 / DSM 7227 / JCM 20985 / NCPPB 1011). It holds 43 reactions and 45 genes.
The model assigns no subsystems; reactions are grouped by the KEGG pathway of their KEGG reaction, so a group may be only a fragment of its pathway. Arrows are two-way because the pipeline did not curate directions.

reaction | equation | compartment | EC | gene rule | PMID
MNXR56029_i: ATP:UMP phosphotransferase | UDP + ADP ⇌ ATP + UMP(2-) | intracellular | 2.7.4.14, 2.7.4.22, 2.7.4.25, 2.7.4.4 | pyrH [Acav_1762] | -
MNXR56037_i: UMP:diphosphate phospho-alpha-D-ribosyltransferase | uracil + 5-phosphoribosyl diphosphate ⇌ diphosphate(3-) + UMP(2-) | intracellular | 2.4.2.9 | pyrR [Acav_0858] or upp [Acav_2048] | -
MNXR55810_i: Orotidine-5'-phosphate:diphosphate phospho-alpha-D-ribosyl-transferase | orotate + 5-phosphoribosyl diphosphate ⇌ diphosphate(3-) + orotidine 5'-phosphate(3-) | intracellular | 2.4.2.10 | pyrE [Acav_0347] | -
MNXR3967_i: orotidine-5'-phosphate carboxy-lyase (UMP-forming) | H(+) + orotidine 5'-phosphate(3-) ⇌ CO(2) + UMP(2-) | intracellular | 4.1.1.23 | pyrF [Acav_4633] | -
MNXR3875_i: Uridine 5'-monophosphate phosphohydrolase | H2O + UMP(2-) ⇌ uridine + phosphate | intracellular | 3.1.3.1, 3.1.3.2, 3.1.3.25, 3.1.3.31, 3.1.3.5, 3.1.4.16 | surE [Acav_1453] or ACAV_RS19240 [Acav_3881] or ACAV_RS19440 [Acav_3920] | -
MNXR3903_i: Uridine triphosphate pyrophosphohydrolase | H(+) + diphosphate(3-) + UMP(2-) ⇌ UTP (3-) + H2O | intracellular | 3.1.3.31, 3.1.4.1, 3.6.1.19, 3.6.1.23, 3.6.1.8, 3.6.1.9 | rdgB [Acav_3489] | -
MNXR59158_i: UTP:RNA uridylyltransferase | diphosphate(3-) + A 3'-phosphopolynucleotide ⇌ UTP (3-) + A 3'-phosphopolynucleotide | intracellular | 2.7.7.48, 2.7.7.52, 2.7.7.6 | ACAV_RS02900 [Acav_0597] or rpoZ [Acav_3495] or rpoC [Acav_4446] or rpoB [Acav_4447] | -
MNXR59153_i: polyribonucleotide:phosphate uridylyltransferase | UDP + A 3'-phosphopolynucleotide ⇌ A 3'-phosphopolynucleotide + phosphate | intracellular | 2.7.7.8 | pnp [Acav_1278] | -
MNXR59157_i: CTP:RNA cytidylyltransferase (DNA-directed) | A 3'-phosphopolynucleotide + CTP(3-) ⇌ diphosphate(3-) + A 3'-phosphopolynucleotide | intracellular | 2.7.7.48, 2.7.7.6 | ACAV_RS02900 [Acav_0597] or rpoZ [Acav_3495] or rpoC [Acav_4446] or rpoB [Acav_4447] | -
MNXR59155_i: polyribonucleotide:phosphate cytidylyltransferase | CDP + A 3'-phosphopolynucleotide ⇌ A 3'-phosphopolynucleotide + phosphate | intracellular | 2.7.7.8 | pnp [Acav_1278] | -
MNXR14584_i: Deoxycytidine triphosphate:DNA deoxynucleotidyltransferase (DNA-directed) | diphosphate(3-) + DNA ⇌ dCTP(3-) + DNA | intracellular | 2.7.7.7 | dnaN [Acav_0002] or ACAV_RS00140 [Acav_0026] or ACAV_RS09035 [Acav_1820] or dnaE [Acav_2008] or ACAV_RS10345 [Acav_2094] or dnaX [Acav_2559] or dnaQ [Acav_2767] or polA [Acav_3236] or holA [Acav_4466] | -
MNXR55764_i: ATP:dCDP phosphotransferase | H(+) + ATP + dCDP ⇌ dCTP(3-) + ADP | intracellular | 2.7.4.6 | ndk [Acav_1459] | -
MNXR1475_i: dCTP aminohydrolase | H(+) + H2O + dCTP(3-) ⇌ NH4(+) + dUTP(3-) | intracellular | 3.5.4.13, 3.5.4.14 | dcd [Acav_1154] | -
MNXR1816_i: dUTP nucleotidohydrolase | H2O + dUTP(3-) ⇌ H(+) + diphosphate(3-) + dUMP | intracellular | 3.6.1.19, 3.6.1.23 | dut [Acav_1346] or rdgB [Acav_3489] | -
MNXR56041_i: ATP:dUMP phosphotransferase | dUDP + ADP ⇌ dUMP + ATP | intracellular | 2.7.4.14, 2.7.4.22, 2.7.4.25, 2.7.4.4, 2.7.4.9, 2.7.4.- | tmk [Acav_1819] | -
MNXR5095_i: 5,10-Methylenetetrahydrofolate:dUMP C-methyltransferase | (6R)-5,10-methylenetetrahydrofolate + dUMP ⇌ dTMP + dihydrofolate(2-) | intracellular | 2.1.1.45 | ACAV_RS07315 [Acav_1489] | -
MNXR55303_i: ATP:dTMP phosphotransferase | dTDP + ADP ⇌ dTMP + ATP | intracellular | 2.7.4.12, 2.7.4.9 | tmk [Acav_1819] | -
MNXR3878_i: Thymidylate 5'-phosphohydrolase | H2O + dTMP ⇌ thymidine + phosphate | intracellular | 3.1.3.35, 3.1.3.5 | surE [Acav_1453] or ACAV_RS19240 [Acav_3881] or ACAV_RS19440 [Acav_3920] | -
MNXR14585_i: deoxythymidine triphosphate:DNA deoxynucleotidyltransferase (DNA-directed) | diphosphate(3-) + DNA ⇌ dTTP(3-) + DNA | intracellular | 2.7.7.7 | dnaN [Acav_0002] or ACAV_RS00140 [Acav_0026] or ACAV_RS09035 [Acav_1820] or dnaE [Acav_2008] or ACAV_RS10345 [Acav_2094] or dnaX [Acav_2559] or dnaQ [Acav_2767] or polA [Acav_3236] or holA [Acav_4466] | -
MNXR55761_i: ATP:dTDP phosphotransferase | H(+) + dTDP + ATP ⇌ dTTP(3-) + ADP | intracellular | 2.7.4.6 | ndk [Acav_1459] | -
MNXR55763_i: ATP:dUDP phosphotransferase | H(+) + ATP + dUDP ⇌ dUTP(3-) + ADP | intracellular | 2.7.4.6 | ndk [Acav_1459] | -
MNXR1476_i: CTP aminohydrolase | H(+) + H2O + CTP(3-) ⇌ UTP (3-) + NH4(+) | intracellular | 3.5.4.13 | dcd [Acav_1154] | -
MNXR1317_i: UTP:ammonia ligase (ADP-forming) | 2 H(+) + CTP(3-) + ADP + phosphate ⇌ UTP (3-) + NH4(+) + ATP | intracellular | 6.3.4.2 | pyrG [Acav_1344] | -
MNXR1306_i: Cytosine aminohydrolase | H(+) + H2O + cytosine ⇌ NH4(+) + uracil | intracellular | 3.5.4.1 | ACAV_RS10050 [Acav_2030] | -
MNXR9867_i: 5-Methylcytosine aminohydrolase | H(+) + H2O + 5-methylcytosine ⇌ NH4(+) + thymine | intracellular | 3.5.4.1 | ACAV_RS10050 [Acav_2030] | -
MNXR55759_i: ATP:UDP phosphotransferase | H(+) + UDP + ATP ⇌ UTP (3-) + ADP | intracellular | 2.7.4.6 | ndk [Acav_1459] | -
MNXR32700_i: UTP:L-glutamine amido-ligase (ADP-forming) | 2 H(+) + CTP(3-) + ADP + L-glutamate + phosphate ⇌ UTP (3-) + H2O + ATP + L-glutamine zwitterion | intracellular | 6.3.4.2 | pyrG [Acav_1344] | -
MNXR33037_i: hydrogen-carbonate:L-glutamine amido-ligase (ADP-forming, carbamate-phosphorylating) | H2O + 2 ATP + L-glutamine zwitterion + bicarbonate ⇌ 2 H(+) + carbamoyl phosphate(2-) + 2 ADP + L-glutamate + phosphate | intracellular | 6.3.5.5 | carB [Acav_2592] or carA [Acav_2593] | -
MNXR856_i: carbamoyl-phosphate:L-aspartate carbamoyltransferase | H(+) + N-carbamoyl-L-aspartate(2-) + phosphate ⇌ carbamoyl phosphate(2-) + L-aspartate(1-) | intracellular | 2.1.3.2 | ACAV_RS04185 [Acav_0859] or pyrB [Acav_1329] or ACAV_RS19140 [Acav_3861] | -
MNXR9364_i: (S)-dihydroorotate:fumarate oxidoreductase | orotate + succinate(2-) ⇌ (S)-dihydroorotate + fumarate(2-) | intracellular | 1.3.98.1 | ACAV_RS13675 [Acav_2761] | -
MNXR1576_i: (S)-dihydroorotate amidohydrolase | H2O + (S)-dihydroorotate ⇌ H(+) + N-carbamoyl-L-aspartate(2-) | intracellular | 3.5.2.3 | ACAV_RS04190 [Acav_0860] or pyrC [Acav_4222] | -
MNXR59294_i: (S)-dihydroorotate:quinone oxidoreductase | orotate + a quinol ⇌ a quinone + (S)-dihydroorotate | intracellular | 1.3.5.2 | ACAV_RS13675 [Acav_2761] | -
MNXR5700_i: (S)-dihydroorotate:NAD+ oxidoreductase | H(+) + NADH(2-) + orotate ⇌ (S)-dihydroorotate + NAD(+) | intracellular | 1.3.1.14, 1.3.3.2, 1.3.99.11 | ACAV_RS13675 [Acav_2761] | -
MNXR1580_i: 5,6-Dihydrouracil amidohydrolase | H2O + 5,6-dihydrouracil ⇌ H(+) + N-carbamoyl-beta-alaninate | intracellular | 3.5.2.2 | hydA [Acav_0942] | -
MNXR55760_i: ATP:CDP phosphotransferase | H(+) + CDP + ATP ⇌ CTP(3-) + ADP | intracellular | 2.7.4.3, 2.7.4.6 | ndk [Acav_1459] | -
MNXR3877_i: Cytidine-5'-monophosphate phosphohydrolase | H2O + CMP ⇌ cytidine + phosphate | intracellular | 3.1.3.1, 3.1.3.2, 3.1.3.5 | surE [Acav_1453] or ACAV_RS19240 [Acav_3881] or ACAV_RS19440 [Acav_3920] | -
MNXR3876_i: 2'-Deoxycytidine 5'-monophosphate phosphohydrolase | H2O + dCMP(2-) ⇌ 2'-deoxycytidine + phosphate | intracellular | 3.1.3.-, 3.1.3.5 | surE [Acav_1453] or ACAV_RS19240 [Acav_3881] or ACAV_RS19440 [Acav_3920] | -
MNXR55230_i: 5,6-Dihydrothymine amidohydrolase | H2O + 5,6-dihydrothymine ⇌ H(+) + 3-ureido-isobutyrate | intracellular | 3.5.2.2 | hydA [Acav_0942] | -
MNXR34_i: 2',3'-Cyclic UMP 3'-nucleotidohydrolase | H2O + 2',3'-cyclic UMP ⇌ H(+) + 3'-UMP | intracellular | 3.1.4.16 | ACAV_RS18445 [Acav_3723] | -
MNXR35_i: 2',3'-Cyclic CMP 3'-nucleotidohydrolase | H2O + 2',3'-cyclic CMP ⇌ H(+) + 3'-CMP | intracellular | 3.1.4.16 | ACAV_RS18445 [Acav_3723] | -
MNXR55892_i: 2'-Deoxyuridine 5'-diphosphate:oxidized-thioredoxin 2'-oxidoreductase | thioredoxin + UDP ⇌ thioredoxin disulfide + H2O + dUDP | intracellular | 1.17.4.1 | ACAV_RS03095 [Acav_0636] or ACAV_RS03865 [Acav_0795] or ACAV_RS03870 [Acav_0796] | -
MNXR5117_i: NADPH:oxidized-thioredoxin oxidoreductase | H(+) + thioredoxin disulfide + NADPH ⇌ thioredoxin + NADP(+) | intracellular | 1.6.4.5, 1.8.1.9 | ACAV_RS10980 [Acav_2224] or trxB [Acav_3292] | -
MNXR55890_i: 2'-Deoxycytidine diphosphate:oxidized-thioredoxin 2'-oxidoreductase | thioredoxin + CDP ⇌ thioredoxin disulfide + H2O + dCDP | intracellular | 1.17.4.1 | ACAV_RS03095 [Acav_0636] or ACAV_RS03865 [Acav_0795] or ACAV_RS03870 [Acav_0796] | -